One subsystem of AGORA 1.03 Corynebacterium amycolatum SK46, a genome-scale metabolic model of Corynebacterium amycolatum SK46: 7 reactions and 6 genes.

1. N-acetylglutamate synthase, EC 2.3.1.1
   Acetyl-CoA + L-glutamate(1-) => N-acetyl-L-glutamate(2-) + Coenzyme A + proton  (cytosol)
   Genes: 553204.6.peg.1943

2. Acetylornithine deacetylase, reversible
   N(2)-acetyl-L-ornithine + Water <=> acetate + Ornithine  (cytosol)
   Genes: g.2252.peg.307

3. ornithine carbamoyltransferase, EC 2.1.3.3
   Carbamoyl phosphate + Ornithine <=> L-citrulline + proton + hydrogenphosphate  (cytosol)
   Genes: g.2252.peg.1703

4. Ornithine Decarboxylase, EC 4.1.1.17
   proton + Ornithine => carbon dioxide + Putrescine  (cytosol)
   Genes: g.2252.peg.1080

5. Spermidine Synthase, EC 2.5.1.16
   S-Adenosylmethioninamine + Putrescine => 5-Methylthioadenosine + proton + Spermidine  (cytosol)
   Genes: g.2252.peg.1500

6. N-acetyl-g-glutamyl-phosphate reductase, EC 1.2.1.38
   2-acetamido-5-oxopentanoate + Nicotinamide adenine dinucleotide phosphate + hydrogenphosphate <=> N-acetyl-L-gamma-glutamyl phosphate(3-) + proton + Nicotinamide adenine dinucleotide phosphate - reduced  (cytosol)
   Genes: 553204.6.peg.1944

7. L-Glutamate 5-Semialdehyde Dehydratase (Spontaneous)
   L-Glutamate 5-semialdehyde => 1-Pyrroline-5-carboxylate + Water + proton  (cytosol)
   Genes: unknown gene

Genes: 553204.6.peg.1943, g.2252.peg.307, 553204.6.peg.1944, g.2252.peg.1703, g.2252.peg.1080, g.2252.peg.1500

Subsystem: Urea cycle